One subsystem of Lactobacillus casei A2-362 (Tjmoutinho/Lactobacillus), a genome-scale metabolic model of Lacticaseibacillus casei: 4 reactions and 10 genes.
The model file names no subsystems; reactions are grouped by the subsystem or pathway that their identifiers have in BiGG, VMH, KEGG or MetaCyc, so a group may be only a fragment of its pathway.

reaction | equation | compartment | EC | gene rule | PMID
D-arabino-hex-3-ulose-6-phosphate isomerase | D-arabino-6-Phospho-hex-3-ulose <=> D-fructose-6-phosphate | cytosol | 5.3.1.27 | (1051653_._4_._peg_._1154 or 1051653_._4_._peg_._789) or (1051653_._4_._peg_._3435 or 1051653_._4_._peg_._562) | -
ATP:D-fructose-6-phosphate 1-phosphotransferase | ATP + D-fructose-6-phosphate <=> ADP + H+ + D-fructose-1,6-bisphosphate | cytosol | 2.7.1.11 | 1051653_._4_._peg_._426 or 1051653_._4_._peg_._1791 | -
D-Fructose-1,6-bisphosphate 1-phosphohydrolase | H2O + D-fructose-1,6-bisphosphate => Phosphate + D-fructose-6-phosphate | cytosol | 3.1.3.11 | 1051653_._4_._peg_._1591 or 1051653_._4_._peg_._1792 | -
D-fructose-1,6-bisphosphate D-glyceraldehyde-3-phosphate-lyase (glycerone-phosphate-forming) | D-fructose-1,6-bisphosphate <=> Glycerone-phosphate + Glyceraldehyde3-phosphate | cytosol | 4.1.2.13 | 1051653_._4_._peg_._2341 or 1051653_._4_._peg_._2858 | -

Genes: 1051653_._4_._peg_._426, 1051653_._4_._peg_._1791, 1051653_._4_._peg_._1591, 1051653_._4_._peg_._1792, 1051653_._4_._peg_._2341, 1051653_._4_._peg_._2858, 1051653_._4_._peg_._1154, 1051653_._4_._peg_._789, 1051653_._4_._peg_._3435, 1051653_._4_._peg_._562

Subsystem: Methane metabolism